One carbon pool by folate in Prochlorococcus marinus (strain MIT 9215)
Subsystem of Path2Models BMID000000141298, a genome-scale metabolic model of Prochlorococcus marinus (strain MIT 9215). It holds 18 reactions and 11 genes.
The model assigns no subsystems; reactions are grouped by the KEGG pathway of their KEGG reaction, so a group may be only a fragment of its pathway. Arrows are two-way because the pipeline did not curate directions.

- H(+) + (6R)-5,10-methylenetetrahydrofolate + dUMP + NADPH <=> dTMP + NADP(+) + (6S)-5,6,7,8-tetrahydrofolate in the intracellular. 5,10-methylenetetrahydrofolate,NADPH:dUMP C-methyltransferase (EC 2.1.1.148), encoded by P9215_02661.
- H(+) + (6R)-5,10-methylenetetrahydrofolate + NADPH <=> 5-methyltetrahydrofolate(2-) + NADP(+) in the intracellular. 5-methyltetrahydrofolate:NADP+ oxidoreductase (EC 1.5.1.20, 1.7.99.5), encoded by P9215_01701.
- L-methionine zwitterion + (6S)-5,6,7,8-tetrahydrofolate <=> homocysteine zwitterion + 5-methyltetrahydrofolate(2-) in the intracellular. 5-Methyltetrahydrofolate:L-homocysteine S-methyltransferase (EC 2.1.1.13, 2.1.1.14), encoded by P9215_10151.
- H(+) + NADH(2-) + (6R)-5,10-methylenetetrahydrofolate <=> 5-methyltetrahydrofolate(2-) + NAD(+) in the intracellular. 5-methyltetrahydrofolate:NAD+ oxidoreductase (EC 1.5.1.20), encoded by P9215_01701.
- 2 H(+) + 2 reduced ferredoxin + (6R)-5,10-methylenetetrahydrofolate <=> 2 oxidized ferredoxin + 5-methyltetrahydrofolate(2-) in the intracellular. 5-methyltetrahydrofolate:ferredoxin oxidoreductase (EC 1.5.7.1), encoded by P9215_01701.
- (6R)-5,10-methylenetetrahydrofolate + NAD(+) <=> NADH(2-) + (6R)-5,10-methenyltetrahydrofolate in the intracellular. 5,10-methylenetetrahydrofolate:NAD+ oxidoreductase (EC 1.5.1.15, 1.5.1.5), encoded by P9215_12041.
- H2O + N(1)-(5-phospho-D-ribosyl)glycinamide(1-) + (6R)-5,10-methenyltetrahydrofolate <=> 2 H(+) + N(2)-formyl-N(1)-(5-phospho-D-ribosyl)glycinamide(2-) + (6S)-5,6,7,8-tetrahydrofolate in the intracellular. R04326 (EC 2.1.2.2), encoded by P9215_10011 or P9215_11221.
- H(+) + N(2)-formyl-N(1)-(5-phospho-D-ribosyl)glycinamide(2-) + (6S)-5,6,7,8-tetrahydrofolate <=> 10-formyltetrahydrofolate(2-) + N(1)-(5-phospho-D-ribosyl)glycinamide(1-) in the intracellular. 10-Formyltetrahydrofolate:5'-phosphoribosylglycinamide formyltransferase (EC 2.1.2.2), encoded by P9215_10011 or P9215_11221 or P9215_02901.
- 10-formyltetrahydrofolate(2-) + 5-amino-1-(5-phospho-D-ribosyl)imidazole-4-carboxamide(2-) <=> 5-formamido-1-(5-phospho-D-ribosyl)imidazole-4-carboxamide(2-) + (6S)-5,6,7,8-tetrahydrofolate in the intracellular. 10-Formyltetrahydrofolate:5'-phosphoribosyl-5-amino-4-imidazolecarboxamide formyltransferase (EC 2.1.2.3), encoded by P9215_02901 or P9215_10011 or P9215_11221.
- (6R)-5,10-methylenetetrahydrofolate + H2O + glycine <=> L-serine + (6S)-5,6,7,8-tetrahydrofolate in the intracellular. 5,10-Methylenetetrahydrofolate:glycine hydroxymethyltransferase (EC 2.1.2.1), encoded by P9215_02821 or P9215_19601.
- NH4(+) + dihydrolipoylprotein + (6R)-5,10-methylenetetrahydrofolate <=> (6S)-5,6,7,8-tetrahydrofolate + S(8)-aminomethyldihydrolipoylprotein in the intracellular. S-aminomethyldihydrolipoylprotein:(6S)-tetrahydrofolate aminomethyltransferase (ammonia-forming) (EC 2.1.2.10), encoded by P9215_19601 or P9215_02821.
- H2O + 10-formyltetrahydrofolate(2-) <=> H(+) + formate + (6S)-5,6,7,8-tetrahydrofolate in the intracellular. 10-Formyltetrahydrofolate amidohydrolase (EC 3.5.1.10), encoded by P9215_19751.
- ATP + formate + (6S)-5,6,7,8-tetrahydrofolate <=> 10-formyltetrahydrofolate(2-) + ADP + phosphate in the intracellular. Formate:tetrahydrofolate ligase (ADP-forming) (EC 3.5.4.9, 6.3.4.3), encoded by P9215_02901 or P9215_10011 or P9215_11221.
- H2O + (6R)-5,10-methenyltetrahydrofolate <=> H(+) + 10-formyltetrahydrofolate(2-) in the intracellular. 5,10-Methenyltetrahydrofolate 5-hydrolase (decyclizing) (EC 3.5.4.9, 6.3.4.3), encoded by P9215_12041.
- (6S)-5,6,7,8-tetrahydrofolate + N-formylmethionyl-tRNA(fMet) <=> 10-formyltetrahydrofolate(2-) + Met-tRNA(Met) in the intracellular. 10-Formyltetrahydrofolate:L-methionyl-tRNA N-formyltransferase (EC 2.1.2.9), encoded by P9215_10601.
- D-alanine zwitterion + (6R)-5,10-methylenetetrahydrofolate + H2O <=> 2-methylserine zwitterion + (6S)-5,6,7,8-tetrahydrofolate in the intracellular. 5,10-Methylenetetrahydrofolate:D-alanine 2-hydroxymethyltransferase (EC 2.1.2.7), encoded by P9215_02821 or P9215_19601.
- (6R)-5,10-methylenetetrahydrofolate + NADP(+) <=> (6R)-5,10-methenyltetrahydrofolate + NADPH in the intracellular. 5,10-methylenetetrahydrofolate:NADP+ oxidoreductase (EC 1.5.1.5), encoded by P9215_12041.
- H2O + (6R)-5,10-methenyltetrahydrofolate <=> H(+) + 5-Formyltetrahydrofolate in the intracellular. S-Aminomethyldihydrolipoylprotein:(6S)-tetrahydrofolate aminomethyltransferase (ammonia-forming) (EC 2.1.2.10), encoded by P9215_19601.